Nucleotide Salvage Pathway in Noviherbaspirillum massiliense JC206
Subsystem of EMBL GEMs Noviherbaspirillum massiliense JC206, a genome-scale metabolic model of Noviherbaspirillum massiliense JC206. It holds 78 reactions and 59 genes.
The model file names no subsystems; reactions are grouped by the subsystem or pathway that their identifiers have in BiGG, VMH, KEGG or MetaCyc, so a group may be only a fragment of its pathway.

1. Adenine deaminase, EC 3.5.4.2
   Adenine + H+ + H2O → Hypoxanthine + Ammonium  (cytosol)
   Genes: WP_019142690.1

2. Hypoxanthine dehydrogenase, EC 1.17.1.4
   H2O + Hypoxanthine + NAD+ → H+ + NADH + Xanthine  (cytosol)
   Genes: WP_019142492.1 or WP_019143347.1 or WP_019143348.1 or (WP_019142537.1 and WP_019142538.1)

3. Xanthine dehydrogenase, EC 1.17.1.4
   H2O + NAD+ + Xanthine → H+ + NADH + Urate  (cytosol)
   Genes: WP_019142492.1 or WP_019143347.1 or WP_019143348.1 or (WP_019142537.1 and WP_019142538.1)

4. Xanthine phosphoribosyltransferase, EC 2.4.2.8
   5-Phospho-alpha-D-ribose 1-diphosphate + Xanthine → Diphosphate + Xanthosine 5'-phosphate  (cytosol)
   Genes: WP_019141235.1

5. 5'-nucleotidase (XMP), EC 3.1.3.5
   H2O + Xanthosine 5'-phosphate → Phosphate + Xanthosine  (cytosol)
   Genes: WP_019141257.1

6. Xanthosine hydrolase, EC 3.2.2.1
   H2O + Xanthosine → D-Ribose + Xanthine  (cytosol)

7. Hypoxanthine phosphoribosyltransferase (Hypoxanthine), EC 2.4.2.8
   Hypoxanthine + 5-Phospho-alpha-D-ribose 1-diphosphate → IMP + Diphosphate  (cytosol)
   Genes: WP_019139797.1 or WP_019141235.1

8. 5'-nucleotidase (IMP), EC 3.1.3.5
   H2O + IMP → Inosine + Phosphate  (cytosol)
   Genes: WP_019141257.1

9. Insosine kinase, EC 2.7.1.73
   ATP + Inosine → ADP + H+ + IMP  (cytosol)

10. Purine-nucleoside phosphorylase (Deoxyinosine), EC 2.4.2.4
   Deoxyinosine + Phosphate ⇌ 2-Deoxy-D-ribose 1-phosphate + Hypoxanthine  (cytosol)

11. Purine-nucleoside phosphorylase (Deoxyguanosine), EC 2.4.2.4
   Deoxyguanosine + Phosphate ⇌ 2-Deoxy-D-ribose 1-phosphate + Guanine  (cytosol)

12. Guanine deaminase, EC 3.5.4.3
   Guanine + H+ + H2O → Ammonium + Xanthine  (cytosol)
   Genes: WP_019142540.1 or WP_019143358.1

13. Guanine phosphoribosyltransferase, EC 2.4.2.8
   Guanine + 5-Phospho-alpha-D-ribose 1-diphosphate → GMP + Diphosphate  (cytosol)
   Genes: WP_019139797.1 or WP_019141235.1

14. Guanylate kinase (GMP:ATP), EC 2.7.4.8
   ATP + GMP ⇌ ADP + GDP  (cytosol)
   Genes: WP_019140734.1

15. 5'-nucleotidase (GMP), EC 3.1.3.5
   GMP + H2O → Guanosine + Phosphate  (cytosol)
   Genes: WP_019141257.1

16. Adenylate kinase, EC 2.7.4.3
   AMP + ATP ⇌ 2 ADP  (cytosol)
   Genes: WP_019140347.1

17. Adentylate kinase (GTP), EC 2.7.4.4
   AMP + GTP ⇌ ADP + GDP  (cytosol)
   Genes: WP_019140347.1

18. Adenylate cyclase, EC 4.6.1.1
   ATP → CAMP + Diphosphate  (cytosol)
   Genes: WP_019139794.1

19. 3',5'-cyclic-nucleotide phosphodiesterase, EC 3.1.4.53
   CAMP + H2O → AMP + H+  (cytosol)
   Genes: WP_019140310.1 or WP_075111765.1

20. ADPribose diphosphatase, EC 3.6.1.13
   ADPribose + H2O → AMP + 2 H+ + Alpha-D-Ribose 5-phosphate  (cytosol)
   Genes: WP_019140271.1 or WP_019141340.1

21. Ap4A synthetase, EC 2.7.7
   2 ATP + H+ → P1,P4-Bis(5'-adenosyl) tetraphosphate + Diphosphate  (cytosol)
   Genes: WP_019140654.1

22. Ap4A hydrolase, EC 3.6.1.41
   P1,P4-Bis(5'-adenosyl) tetraphosphate + H2O → 2 ADP + 2 H+  (cytosol)
   Genes: WP_019141916.1 or WP_026076180.1

23. ATP amine hydrolysis (spontaneous), EC 3.5.4.18
   ATP + H+ + H2O → ITP + Ammonium  (cytosol)
   Genes: none (spontaneous)

24. Adentylate kinase (ITP)
   AMP + ITP ⇌ ADP + IDP  (cytosol)
   Genes: WP_019140347.1

25. Nucleoside-triphosphatase (ITP), EC 3.6.1.5
   H2O + ITP → H+ + IDP + Phosphate  (cytosol)
   Genes: WP_019141550.1

26. Nucleoside triphosphate pyrophosphorylase (itp), EC 3.6.1.8
   H2O + ITP → H+ + IMP + Diphosphate  (cytosol)
   Genes: WP_019140739.1

27. Cytosine deaminase, EC 3.5.4.1
   Cytosine + H+ + H2O → Ammonium + Uracil  (cytosol)
   Genes: WP_019141049.1

28. Uracil phosphoribosyltransferase, EC 2.4.2.9
   5-Phospho-alpha-D-ribose 1-diphosphate + Uracil → Diphosphate + UMP  (cytosol)
   Genes: WP_019141920.1 or WP_019142479.1

29. 5'-nucleotidase (UMP), EC 3.1.3.5
   H2O + UMP → Phosphate + Uridine  (cytosol)
   Genes: WP_019141257.1 or WP_019141826.1

30. Uridine kinase  ATPUridine, EC 2.7.1.48
   ATP + Uridine → ADP + H+ + UMP  (cytosol)

31. UMP kinase, EC 2.7.4.4
   ATP + UMP ⇌ ADP + UDP  (cytosol)
   Genes: WP_019141735.1 or WP_026075824.1

32. Cytidylate kinase (CMP), EC 2.7.4.25
   ATP + CMP ⇌ ADP + CDP  (cytosol)
   Genes: WP_019141735.1

33. Nucleoside-diphosphate kinase (ATP:CDP), EC 2.7.4.6
   ATP + CDP ⇌ ADP + CTP  (cytosol)
   Genes: WP_019140347.1 or WP_019141250.1

34. Nucleoside-triphosphatase (CTP), EC 3.6.1.5
   CTP + H2O → CDP + H+ + Phosphate  (cytosol)
   Genes: WP_019141550.1

35. Ribonucleoside-diphosphate reductase (CDP), EC 1.17.4.1
   CDP + Reduced thioredoxin → DCDP + H2O + Oxidized thioredoxin  (cytosol)
   Genes: WP_019141685.1 or WP_019142935.1 or (WP_026075984.1 and WP_026075985.1)

36. Cytidylate kinase (dCMP), EC 2.7.4.25
   ATP + DCMP ⇌ ADP + DCDP  (cytosol)
   Genes: WP_019141735.1

37. Nucleoside-diphosphate kinase (ATP:dCDP), EC 2.7.4.6
   ATP + DCDP ⇌ ADP + DCTP  (cytosol)
   Genes: WP_019140347.1 or WP_019141250.1

38. DCTP deaminase, EC 3.5.4.13
   DCTP + H+ + H2O → DUTP + Ammonium  (cytosol)
   Genes: WP_019140551.1

39. DUTP diphosphatase, EC 3.6.1.23
   DUTP + H2O → DUMP + H+ + Diphosphate  (cytosol)
   Genes: WP_019141578.1

40. 5'-nucleotidase (dUMP), EC 3.1.3.89
   DUMP + H2O → Deoxyuridine + Phosphate  (cytosol)
   Genes: WP_019141257.1 or WP_019141826.1

41. Deoxyuridine kinase (ATP:Deoxyuridine), EC 2.7.1.21
   ATP + Deoxyuridine → ADP + DUMP + H+  (cytosol)

42. Thymidylate synthase, EC 2.1.1.45
   DUMP + 5,10-Methylenetetrahydrofolate → 7,8-Dihydrofolate + DTMP  (cytosol)
   Genes: WP_019140579.1 or WP_026076065.1

43. DTMP kinase, EC 2.7.4.9
   ATP + DTMP ⇌ ADP + DTDP  (cytosol)
   Genes: WP_019141018.1

44. Nucleoside-diphosphate kinase (ATP:dTDP), EC 2.7.4.6
   ATP + DTDP ⇌ ADP + DTTP  (cytosol)
   Genes: WP_019140347.1 or WP_019141250.1

45. 5'-nucleotidase (dTMP), EC 3.1.3.89
   DTMP + H2O → Phosphate + Thymidine  (cytosol)
   Genes: WP_019141257.1 or WP_019141826.1

46. Thymidine kinase (ATP:thymidine), EC 2.7.1.21
   ATP + Thymidine → ADP + DTMP + H+  (cytosol)

47. Uridylate kinase (dUMP), EC 2.7.4.9
   ATP + DUMP ⇌ ADP + DUDP  (cytosol)
   Genes: WP_026075824.1

48. Nucleoside-diphosphate kinase (ATP:dUDP), EC 2.7.4.6
   ATP + DUDP ⇌ ADP + DUTP  (cytosol)
   Genes: WP_019140347.1 or WP_019141250.1

49. Diguanylate cyclase
   2 GTP → 2 Diphosphate + Cyclic diguanosine monophosphate  (cytosol)
   Genes: WP_019140056.1 or WP_019140061.1 or WP_019141312.1 or WP_019142034.1 or WP_019142282.1 or WP_019142283.1 or WP_019142644.1 or WP_019142824.1 or WP_019143405.1 or WP_026075994.1 or WP_081583509.1 or WP_081583543.1 or WP_081583616.1

50. GTP amine hydrolysis (spontaneous)
   GTP + H+ + H2O → Ammonium + XTP  (cytosol)
   Genes: none (spontaneous)

51. Nucleoside triphosphate pyrophosphorylase (xtp), EC 3.6.1.66
   H2O + XTP → H+ + Diphosphate + Xanthosine 5'-phosphate  (cytosol)
   Genes: WP_019140739.1

52. Linear diguanylate phosphodiesterase
   H2O + 5-Phosphoguanylyl(3->5)guanosine → 2 GMP + H+  (cytosol)

53. Nucleoside-diphosphate kinase (ATP:GDP), EC 2.7.4.6
   ATP + GDP ⇌ ADP + GTP  (cytosol)
   Genes: WP_019140347.1 or WP_019141250.1

54. Nucleoside-diphosphate kinase (ATP:UDP), EC 2.7.4.6
   ATP + UDP ⇌ ADP + UTP  (cytosol)
   Genes: WP_019140347.1 or WP_019141250.1

55. Nicotinate-nucleotide adenylyltransferase, EC 2.7.7.18
   ATP + H+ + Nicotinate D-ribonucleotide ⇌ Deamino-NAD+ + Diphosphate  (cytosol)
   Genes: WP_019140031.1

56. 5'-nucleotidase (dIMP)
   DIMP + H2O → Deoxyinosine + Phosphate  (cytosol)
   Genes: WP_019141257.1

57. 5'-nucleotidase (dCMP), EC 3.1.3.89
   DCMP + H2O → Deoxycytidine + Phosphate  (cytosol)
   Genes: WP_019141257.1

58. 5'-nucleotidase (CMP), EC 3.1.3.91
   CMP + H2O → Cytidine + Phosphate  (cytosol)
   Genes: WP_019141257.1

59. 5'-nucleotidase (AMP), EC 3.1.3.5
   AMP + H2O → Adenosine + Phosphate  (cytosol)
   Genes: WP_019141257.1

60. Adenosine deaminase, EC 3.5.4.4
   Adenosine + H+ + H2O → Inosine + Ammonium  (cytosol)
   Genes: WP_026075780.1

61. Adenosine kinase, EC 2.7.1.74
   Adenosine + ATP → ADP + AMP + H+  (cytosol)
   Genes: WP_019140347.1 or WP_019141946.1

62. Nucleoside-triphosphatase (GTP), EC 3.6.5.6
   GTP + H2O → GDP + H+ + Phosphate  (cytosol)
   Genes: WP_019141550.1

63. Nucleoside triphosphate pyrophosphorylase (gtp), EC 3.6.1.8
   GTP + H2O → GMP + H+ + Diphosphate  (cytosol)
   Genes: WP_019141975.1

64. Ribonucleoside-diphosphate reductase (ADP), EC 1.17.4.1
   ADP + Reduced thioredoxin → DADP + H2O + Oxidized thioredoxin  (cytosol)
   Genes: WP_019141685.1 or WP_019142935.1 or (WP_026075984.1 and WP_026075985.1)

65. Deoxyadenylate kinase, EC 2.7.4.3
   ATP + DAMP ⇌ ADP + DADP  (cytosol)
   Genes: WP_019140347.1 or WP_019142090.1

66. Nucleoside-diphosphate kinase (ATP:dADP), EC 2.7.4.6
   ATP + DADP ⇌ ADP + DATP  (cytosol)
   Genes: WP_019140347.1 or WP_019141250.1

67. Nucleoside triphosphate pyrophosphorylase (datp), EC 3.6.1.19
   DATP + H2O → DAMP + H+ + Diphosphate  (cytosol)
   Genes: WP_019142013.1

68. 5'-nucleotidase (dAMP), EC 3.1.3.89
   DAMP + H2O → Deoxyadenosine + Phosphate  (cytosol)
   Genes: WP_019141257.1

69. Deoxyadenosine deaminase, EC 3.5.4.4
   Deoxyadenosine + H+ + H2O → Deoxyinosine + Ammonium  (cytosol)
   Genes: WP_026075780.1

70. Ribonucleoside-diphosphate reductase (GDP), EC 1.17.4.1
   GDP + Reduced thioredoxin → DGDP + H2O + Oxidized thioredoxin  (cytosol)
   Genes: WP_019141685.1 or WP_019142935.1 or (WP_026075984.1 and WP_026075985.1)

71. Deoxyguanylate kinase (dGMP:ATP), EC 2.7.4.8
   ATP + DGMP ⇌ ADP + DGDP  (cytosol)
   Genes: WP_019140734.1

72. Nucleoside-diphosphate kinase (ATP:dGDP), EC 2.7.4.6
   ATP + DGDP ⇌ ADP + DGTP  (cytosol)
   Genes: WP_019140347.1 or WP_019141250.1

73. Nucleoside triphosphate pyrophosphorylase (dgtp), EC 3.6.1.19
   DGTP + H2O → DGMP + H+ + Diphosphate  (cytosol)
   Genes: WP_019141975.1

74. 5'-nucleotidase (dGMP), EC 3.1.3.89
   DGMP + H2O → Deoxyguanosine + Phosphate  (cytosol)
   Genes: WP_019141257.1

75. Nucleoside triphosphate tripolyhydrolase, EC 3.1.5.1
   DGTP + H2O → Deoxyguanosine + Inorganic triphosphate  (cytosol)
   Genes: WP_019139676.1

76. Ribonucleoside-diphosphate reductase (UDP), EC 1.17.4.1
   Reduced thioredoxin + UDP → DUDP + H2O + Oxidized thioredoxin  (cytosol)
   Genes: WP_019141685.1 or WP_019142935.1 or (WP_026075984.1 and WP_026075985.1)

77. Ribonucleoside-triphosphate reductase (ATP) (flavodoxin)
   ATP + Flavodoxin (reduced) - obsolete → DATP + H2O + Flavodoxin (oxidized) - obsolete  (cytosol)

78. Ribonucleoside-triphosphate reductase (GTP) (flavodoxin)
   GTP + Flavodoxin (reduced) - obsolete → DGTP + H2O + Flavodoxin (oxidized) - obsolete  (cytosol)

Genes: WP_026075780.1, WP_019142690.1, WP_019140347.1, WP_019139794.1, WP_019141946.1, WP_019140271.1, WP_019141340.1, WP_019141916.1, WP_026076180.1, WP_019140654.1, WP_019141049.1, WP_019141735.1, WP_019142090.1, WP_019140551.1, WP_019140734.1, WP_019140056.1, WP_019140061.1, WP_019141312.1, WP_019142034.1, WP_019142282.1, WP_019142283.1, WP_019142644.1, WP_019142824.1, WP_019143405.1, WP_026075994.1, WP_081583509.1, WP_081583543.1, WP_081583616.1, WP_019141018.1, WP_019141578.1, WP_019142540.1, WP_019143358.1, WP_019139797.1, WP_019141235.1, WP_019142492.1, WP_019143347.1, WP_019143348.1, WP_019142537.1, WP_019142538.1, WP_019141250.1, WP_019140031.1, WP_019141257.1, WP_019141826.1, WP_019141550.1, WP_019141975.1, WP_019140739.1, WP_019142013.1, WP_019139676.1, WP_019140310.1, WP_075111765.1, WP_019141685.1, WP_019142935.1, WP_026075984.1, WP_026075985.1, WP_019140579.1, WP_026076065.1, WP_026075824.1, WP_019141920.1, WP_019142479.1